Pathway: Biosynthesis of nucleotide sugars - Sneathia vaginalis
KEGG pathway sns01250
Organism: Sneathia vaginalis (Prokaryotes > Bacteria > Fusobacteriota > Sneathia)
Projected from a reference pathway through KEGG orthologs, so not all of it need apply to this organism.
Class: Pathway map

## UDP-MurNAc biosynthesis, Fru-6P => UDP-MurNAc (module M00995, complete in this genome)
(1) D-Fructose 6-phosphate => D-Glucosamine 6-phosphate. L-Glutamine + D-Fructose 6-phosphate <=> L-Glutamate + D-Glucosamine 6-phosphate (R00768, EC 2.6.1.16). Catalysed by glutamine---fructose-6-phosphate transaminase (isomerizing): VC03_02005.
(2) D-Glucosamine 6-phosphate => alpha-D-Glucosamine 1-phosphate. alpha-D-Glucosamine 1-phosphate <=> D-Glucosamine 6-phosphate (R02060, EC 5.4.2.10). Catalysed by phosphoglucosamine mutase: VC03_01420.
(3) alpha-D-Glucosamine 1-phosphate => N-Acetyl-alpha-D-glucosamine 1-phosphate. Acetyl-CoA + alpha-D-Glucosamine 1-phosphate <=> CoA + N-Acetyl-alpha-D-glucosamine 1-phosphate (R05332, EC 2.3.1.157). Catalysed by bifunctional UDP-N-acetylglucosamine pyrophosphorylase / glucosamine-1-phosphate N-acetyltransferase: glmU (VC03_02405).
(4) N-Acetyl-alpha-D-glucosamine 1-phosphate => UDP-N-acetyl-alpha-D-glucosamine. UTP + N-Acetyl-alpha-D-glucosamine 1-phosphate <=> Diphosphate + UDP-N-acetyl-alpha-D-glucosamine (R00416, EC 2.7.7.23). Catalysed by bifunctional UDP-N-acetylglucosamine pyrophosphorylase / glucosamine-1-phosphate N-acetyltransferase: glmU.
(5) UDP-N-acetyl-alpha-D-glucosamine => UDP-N-acetyl-3-(1-carboxyvinyl)-D-glucosamine. Phosphoenolpyruvate + UDP-N-acetyl-alpha-D-glucosamine <=> UDP-N-acetyl-3-(1-carboxyvinyl)-D-glucosamine + Orthophosphate (R00660, EC 2.5.1.7). Catalysed by UDP-N-acetylglucosamine 1-carboxyvinyltransferase: VC03_05105.
(6) UDP-N-acetyl-3-(1-carboxyvinyl)-D-glucosamine => UDP-N-acetylmuramate. UDP-N-acetylmuramate + NAD+ <=> UDP-N-acetyl-3-(1-carboxyvinyl)-D-glucosamine + NADH + H+ (R03191, EC 1.3.1.98). Catalysed by UDP-N-acetylmuramate dehydrogenase: VC03_00710. Alternatively: UDP-N-acetylmuramate + NADP+ <=> UDP-N-acetyl-3-(1-carboxyvinyl)-D-glucosamine + NADPH + H+ (R03192, EC 1.3.1.98). Catalysed by UDP-N-acetylmuramate dehydrogenase: VC03_00710.

## UDP-Glc biosynthesis, Glc => UDP-Glc (module M00549, complete in this genome)
(1) alpha-D-Glucose => alpha-D-Glucose 6-phosphate. ATP + alpha-D-Glucose <=> ADP + alpha-D-Glucose 6-phosphate (R01786, EC 2.7.1.2). Catalysed by glucokinase: VC03_04790.
(2) alpha-D-Glucose 6-phosphate => D-Glucose 1-phosphate. D-Glucose 1-phosphate <=> alpha-D-Glucose 6-phosphate (R00959, EC 5.4.2.2). Catalysed by phosphoglucomutase: VC03_04000, VC03_05330.
(3) D-Glucose 1-phosphate => UDP-glucose. UTP + D-Glucose 1-phosphate <=> Diphosphate + UDP-glucose (R00289, EC 2.7.7.9). Catalysed by UTP--glucose-1-phosphate uridylyltransferase: VC03_03345.

## GDP-Man biosynthesis, Fru-6P => GDP-Man (module M01000, partly present)
(1) D-Fructose 6-phosphate <=> D-Mannose 6-phosphate. D-Mannose 6-phosphate <=> D-Fructose 6-phosphate (R00772, EC 5.3.1.8). Catalysed by mannose-6-phosphate isomerase: VC03_01015.
(2) D-Mannose 6-phosphate => D-Mannose 1-phosphate. Reaction R01818. No gene is listed for this step.
(3) D-Mannose 1-phosphate => GDP-mannose. GTP + D-Mannose 1-phosphate <=> Diphosphate + GDP-mannose (R00885, EC 2.7.7.13). Catalysed by mannose-1-phosphate guanylyltransferase: VC03_04065.

## Further reactions
* UDP-glucose <=> UDP-alpha-D-galactose (R00291, EC 5.1.3.2). Catalysed by UDP-glucose 4-epimerase: VC03_04015.
* D-Glucose 1-phosphate => ADP-glucose. ATP + D-Glucose 1-phosphate <=> Diphosphate + ADP-glucose (R00948, EC 2.7.7.27). Catalysed by glucose-1-phosphate adenylyltransferase: VC03_03445.
* alpha-D-Glucose 6-phosphate <=> D-Fructose 6-phosphate (R13199, EC 5.3.1.9). Catalysed by glucose-6-phosphate isomerase: VC03_01280.

## Modules complete in this genome
* UDP-Glc biosynthesis, Glc => UDP-Glc (M00549)
* UDP-GlcNAc biosynthesis, prokaryotes, Fru-6P => UDP-GlcNAc (M00909)
* UDP-MurNAc biosynthesis, Fru-6P => UDP-MurNAc (M00995)
